Path2Models BMID000000140852: Phenylalanine, tyrosine and tryptophan biosynthesis
Organism: Methanocaldococcus vulcanius (strain ATCC 700851 / DSM 12094 / M7)
32 reactions and 39 genes.
The model assigns no subsystems; reactions are grouped by the KEGG pathway of their KEGG reaction, so a group may be only a fragment of its pathway. Arrows are two-way because the pipeline did not curate directions.

1. L-tyrosine:2-oxoglutarate aminotransferase, EC 2.6.1.1, 2.6.1.5, 2.6.1.57, 2.6.1.9
   2-oxoglutarate + L-tyrosine zwitterion <=> 3-(4-hydroxyphenyl)pyruvate + L-glutamate  (intracellular)
   Genes: METVU_RS01700 [Metvu_0344] or METVU_RS03285 [Metvu_0670] or hisC [Metvu_0964]

2. Prephenate:NAD+ oxidoreductase(decarboxylating), EC 1.3.1.12, 1.3.1.43, 1.3.1.52
   prephenate + NAD(+) <=> NADH(2-) + CO(2) + 3-(4-hydroxyphenyl)pyruvate  (intracellular)
   Genes: METVU_RS05785 [Metvu_1180] or MetaCyc_GHFP_1194_MONOMER

3. Prephenate:NADP+ oxidoreductase(decarboxylating), EC 1.3.1.13, 1.3.1.43
   CO(2) + 3-(4-hydroxyphenyl)pyruvate + NADPH <=> NADP(+) + prephenate  (intracellular)
   Genes: METVU_RS05785 [Metvu_1180] or MetaCyc_GHFP_1194_MONOMER

4. Shikimate:NADP+ 3-oxidoreductase, EC 1.1.1.25, 1.1.1.282
   H(+) + NADPH + 3-Dehydroshikimate <=> NADP(+) + shikimate  (intracellular)
   Genes: aroE [Metvu_0191] or MetaCyc_GHFP_193_MONOMER

5. ATP:shikimate 3-phosphotransferase, EC 2.7.1.71
   H(+) + 3-phosphoshikimate + ADP <=> ATP + shikimate  (intracellular)
   Genes: METVU_RS04965 [Metvu_1016] or MetaCyc_GHFP_1027_MONOMER

6. Shikimate:pyrroloquinoline-quinone 3-oxidoreductase, EC 1.1.5.8, 1.1.99.25
   3-Dehydroshikimate + pyrroloquinoline quinol(3-) <=> pyrroloquinoline quinone + shikimate  (intracellular)
   Genes: aroE [Metvu_0191]

7. shikimate:NAD+ 3-oxidoreductase, EC 1.1.1.-, 1.1.1.25, 1.1.1.282
   H(+) + NADH(2-) + 3-Dehydroshikimate <=> shikimate + NAD(+)  (intracellular)
   Genes: aroE [Metvu_0191]

8. R08569, EC 1.4.1.-, 1.4.1.24
   H2O + 2-amino-2,3,7-trideoxy-D-lyxo-hept-6-ulosonate + NAD(+) <=> H(+) + NADH(2-) + NH4(+) + (-)-3-dehydroquinate  (intracellular)
   Genes: METVU_RS04445 [Metvu_0910]

9. 3-Dehydroquinate hydro-lyase, EC 4.2.1.10
   H2O + 3-Dehydroshikimate <=> (-)-3-dehydroquinate  (intracellular)
   Genes: aroD [Metvu_1357] or MetaCyc_GHFP_1374_MONOMER

10. 2-Dehydro-3-deoxy-D-arabino-heptonate 7-phosphate phosphate-lyase (cyclyzing), EC 4.2.3.4, 4.6.1.3
   (-)-3-dehydroquinate + phosphate <=> 7-phospho-2-dehydro-3-deoxy-D-arabino-heptonate  (intracellular)
   Genes: MetaCyc_GHFP_921_MONOMER or MetaCyc_GHFP_1577_MONOMER

11. L-phenylalanine:NAD+ oxidoreductase (deaminating), EC 1.4.1.20, 1.4.1.9
   H2O + NAD(+) + L-phenylalanine <=> H(+) + NADH(2-) + NH4(+) + keto-phenylpyruvate  (intracellular)
   Genes: METVU_RS01700 [Metvu_0344] or METVU_RS03285 [Metvu_0670] or hisC [Metvu_0964]

12. chorismate pyruvate-lyase (amino-accepting; anthranilate-forming), EC 4.1.3.27
   H(+) + anthranilate + H2O + pyruvate <=> NH4(+) + chorismate(2-)  (intracellular)
   Genes: trpE [Metvu_1144] or METVU_RS08365 [Metvu_1685]

13. 5-O-(1-Carboxyvinyl)-3-phosphoshikimate phosphate-lyase (chorismate-forming), EC 4.2.3.5
   chorismate(2-) + phosphate <=> 5-O-(1-carboxylatovinyl)-3-phosphonatoshikimate  (intracellular)
   Genes: aroC [Metvu_0429] or MetaCyc_GHFP_436_MONOMER

14. Phosphoenolpyruvate:3-phosphoshikimate 5-O-(1-carboxyvinyl)-transferase, EC 2.5.1.19
   3-phosphoshikimate + phosphoenolpyruvate <=> 5-O-(1-carboxylatovinyl)-3-phosphonatoshikimate + phosphate  (intracellular)
   Genes: aroA [Metvu_1575] or MetaCyc_GHFP_1606_MONOMER

15. Chorismate pyruvate-lyase (amino-accepting), EC 4.1.3.27
   H(+) + anthranilate + pyruvate + L-glutamate <=> chorismate(2-) + L-glutamine zwitterion  (intracellular)
   Genes: trpE [Metvu_1144] or METVU_RS08365 [Metvu_1685] or MetaCyc_GHFP_1720_MONOMER or MetaCyc_GHFP_1157_MONOMER

16. Chorismate pyruvatemutase, EC 5.4.99.5
   chorismate(2-) <=> prephenate  (intracellular)
   Genes: METVU_RS07770 [Metvu_1568] or MetaCyc_GHFP_1599_MONOMER

17. prephenate hydro-lyase (decarboxylating; phenylpyruvate-forming), EC 1.3.1.12, 4.2.1.51, 4.2.1.91
   H(+) + prephenate <=> CO(2) + H2O + keto-phenylpyruvate  (intracellular)
   Genes: pheA [Metvu_1311] or MetaCyc_GHFP_1326_MONOMER

18. 1-(2-Carboxyphenylamino)-1-deoxy-D-ribulose-5-phosphate carboxy-lyase(cyclizing), EC 4.1.1.48
   H(+) + 1-(2-carboxylatophenylamino)-1-deoxy-D-ribulose 5-phosphate(3-) <=> CO(2) + H2O + (1S,2R)-1-C-(indol-3-yl)glycerol 3-phosphate(2-)  (intracellular)
   Genes: METVU_RS00065 [Metvu_0013] or MetaCyc_GHFP_13_MONOMER

19. L-serine hydro-lyase [adding 1-C-(indol-3-yl)glycerol 3-phosphate; L-tryptophan and glyceraldehyde-3-phosphate-forming], EC 4.2.1.20
   H2O + D-glyceraldehyde 3-phosphate + L-tryptophan zwitterion <=> L-serine + (1S,2R)-1-C-(indol-3-yl)glycerol 3-phosphate(2-)  (intracellular)
   Genes: trpA [Metvu_0896] or trpB [Metvu_0897] or MetaCyc_GHFP_908_MONOMER or MetaCyc_GHFP_907_MONOMER

20. (1S,2R)-1-C-(indol-3-yl)glycerol 3-phosphate D-glyceraldehyde-3-phosphate-lyase, EC 4.1.2.8, 4.2.1.20
   indole + D-glyceraldehyde 3-phosphate <=> (1S,2R)-1-C-(indol-3-yl)glycerol 3-phosphate(2-)  (intracellular)
   Genes: trpA [Metvu_0896] or MetaCyc_GHFP_908_MONOMER or MetaCyc_GHFP_907_MONOMER

21. L-serine hydro-lyase (adding indole; L-tryptophan-forming), EC 4.2.1.122, 4.2.1.20
   H2O + L-tryptophan zwitterion <=> indole + L-serine  (intracellular)
   Genes: trpB [Metvu_0897] or trpA [Metvu_0896] or MetaCyc_GHFP_908_MONOMER or MetaCyc_GHFP_907_MONOMER

22. L-arogenate hydro-lyase (decarboxylating; L-phenylalanine-forming), EC 4.2.1.51, 4.2.1.91
   H(+) + L-arogenate(1-) <=> CO(2) + H2O + L-phenylalanine  (intracellular)
   Genes: pheA [Metvu_1311]

23. L-Phenylalanine:2-oxoglutarate aminotransferase, EC 2.6.1.1, 2.6.1.24, 2.6.1.42, 2.6.1.5, 2.6.1.57, 2.6.1.58, 2.6.1.60, 2.6.1.7, 2.6.1.9
   2-oxoglutarate + L-phenylalanine <=> keto-phenylpyruvate + L-glutamate  (intracellular)
   Genes: hisC [Metvu_0964] or METVU_RS01700 [Metvu_0344] or METVU_RS03285 [Metvu_0670] or MetaCyc_GHFP_991_MONOMER

24. L-Phenylalanine:oxygen oxidoreductase (deaminating), EC 1.4.3.2
   H2O + dioxygen + L-phenylalanine <=> NH4(+) + keto-phenylpyruvate + hydrogen peroxide  (intracellular)
   Genes: METVU_RS01700 [Metvu_0344] or METVU_RS03285 [Metvu_0670] or hisC [Metvu_0964]

25. L-Tyrosine:oxygen oxidoreductase (deaminating), EC 1.4.3.2
   H(+) + H2O + dioxygen + L-tyrosine zwitterion <=> H(+) + NH4(+) + 3-(4-hydroxyphenyl)pyruvate + hydrogen peroxide  (intracellular)
   Genes: METVU_RS01700 [Metvu_0344] or METVU_RS03285 [Metvu_0670] or hisC [Metvu_0964]

26. L-tyrosine:pyruvate aminotransferase, EC 2.6.1.58
   pyruvate + L-tyrosine zwitterion <=> 3-(4-hydroxyphenyl)pyruvate + L-alanine zwitterion  (intracellular)
   Genes: METVU_RS01700 [Metvu_0344] or METVU_RS03285 [Metvu_0670] or hisC [Metvu_0964]

27. L-phenylalanine:pyruvate aminotransferase, EC 2.6.1.58
   pyruvate + L-phenylalanine <=> keto-phenylpyruvate + L-alanine zwitterion  (intracellular)
   Genes: METVU_RS01700 [Metvu_0344] or METVU_RS03285 [Metvu_0670] or hisC [Metvu_0964]

28. N-(5-Phospho-D-ribosyl)anthranilate:pyrophosphate phosphoribosyl-transferase, EC 2.4.2.18
   anthranilate + 5-phosphoribosyl diphosphate <=> diphosphate(3-) + N-(5-phosphonato-beta-D-ribosyl)anthranilate  (intracellular)
   Genes: trpD [Metvu_1679] or MetaCyc_GHFP_1713_MONOMER

29. N-(5-Phospho-beta-D-ribosyl)anthranilate ketol-isomerase, EC 5.3.1.24
   N-(5-phosphonato-beta-D-ribosyl)anthranilate <=> 1-(2-carboxylatophenylamino)-1-deoxy-D-ribulose 5-phosphate(3-)  (intracellular)
   Genes: METVU_RS08610 [Metvu_1734] or MetaCyc_GHFP_1769_MONOMER

30. R08568, EC 2.2.1.10
   2-amino-2,3,7-trideoxy-D-lyxo-hept-6-ulosonate + 2,3-dioxopropyl phosphate <=> 1-deoxy-D-threo-hexo-2,5-diulose 6-phosphate + L-aspartate 4-semialdehyde  (intracellular)
   Genes: METVU_RS07045 [Metvu_1437]

31. 6-deoxy-5-ketofructose 1-phosphate synthase, EC 2.2.1.11
   methylglyoxal + D-fructofuranose 1-phosphate(2-) <=> 1-deoxy-D-threo-hexo-2,5-diulose 6-phosphate + D-glyceraldehyde  (intracellular)
   Genes: METVU_RS01820 [Metvu_0368]

32. 2-oxopropanal:D-fructose 1,6-bisphosphate glycerone-phosphotransferase, EC 2.2.1.11
   methylglyoxal + D-fructofuranose 1,6-bisphosphate(4-) <=> 1-deoxy-D-threo-hexo-2,5-diulose 6-phosphate + D-glyceraldehyde 3-phosphate  (intracellular)
   Genes: METVU_RS01820 [Metvu_0368]